Glyoxylate and dicarboxylate metabolism in Listeria seeligeri serovar 1/2b (strain ATCC 35967 / DSM 20751 / CIP 100100 / SLCC 3954)
Subsystem of Path2Models BMID000000141175, a genome-scale metabolic model of Listeria seeligeri serovar 1/2b (strain ATCC 35967 / DSM 20751 / CIP 100100 / SLCC 3954). It holds 15 reactions and 23 genes.
The model assigns no subsystems; reactions are grouped by the KEGG pathway of their KEGG reaction, so a group may be only a fragment of its pathway. Arrows are two-way because the pipeline did not curate directions.

1. isocitrate hydro-lyase (cis-aconitate-forming), EC 4.2.1.3
   H2O + cis-aconitate(3-) ⇌ isocitrate(3-)  (intracellular)
   Genes: acnA [lse_1562]
   KEGG R01900

2. citrate hydro-lyase (cis-aconitate-forming), EC 4.2.1.3, 4.2.1.4
   H2O + cis-aconitate(3-) ⇌ citrate  (intracellular)
   Genes: acnA [lse_1562] or MetaCyc_GI10_1585_MONOMER
   KEGG R01325

3. acetyl-CoA:oxaloacetate C-acetyltransferase (thioester-hydrolysing), EC 2.3.3.1, 2.3.3.3, 4.1.3.7
   H2O + acetyl-CoA(4-) + oxaloacetate ⇌ H(+) + CoA + citrate  (intracellular)
   Genes: citZ [lse_1482] or MetaCyc_GI10_1505_MONOMER
   KEGG R00351

4. Acetyl-CoA:acetyl-CoA C-acetyltransferase, EC 2.3.1.16, 2.3.1.9
   CoA + acetoacetyl-CoA(4-) ⇌ 2 acetyl-CoA(4-)  (intracellular)
   Genes: LSE_RS06625 [lse_1333]
   KEGG R00238

5. L-Glutamate:ammonia ligase (ADP-forming), EC 6.3.1.2
   H(+) + L-glutamine zwitterion + ADP + phosphate ⇌ NH4(+) + ATP + L-glutamate  (intracellular)
   Genes: glnA [lse_1216] or MetaCyc_GI10_1239_MONOMER
   KEGG R00253

6. glycine synthase, EC 1.4.4.2, 1.8.1.4, 2.1.2.10
   glycine + (6S)-5,6,7,8-tetrahydrofolate + NAD(+) ⇌ NADH(2-) + CO(2) + NH4(+) + (6R)-5,10-methylenetetrahydrofolate  (intracellular)
   Genes: gcvH [lse_2325] or gcvT [lse_1264] or MetaCyc_GI10_971_MONOMER
   KEGG R01221

7. Formate:NAD+ oxidoreductase, EC 1.2.1.2
   formate + NAD(+) ⇌ NADH(2-) + CO(2)  (intracellular)
   Genes: fdhF [lse_2488] or MetaCyc_GI10_2565_MONOMER
   KEGG R00519

8. (S)-malate:NAD+ oxidoreductase, EC 1.1.1.299, 1.1.1.37, 1.1.1.38
   H(+) + NADH(2-) + oxaloacetate ⇌ NAD(+) + (S)-malate  (intracellular)
   Genes: MetaCyc_GI10_197_MONOMER
   KEGG R00342

9. 5,10-Methylenetetrahydrofolate:glycine hydroxymethyltransferase, EC 2.1.2.1
   (6R)-5,10-methylenetetrahydrofolate + H2O + glycine ⇌ L-serine + (6S)-5,6,7,8-tetrahydrofolate  (intracellular)
   Genes: glyA [lse_2440] or gcvT [lse_1264] or MetaCyc_GI10_305_MONOMER or MetaCyc_GI10_2517_MONOMER
   KEGG R00945

10. L-Serine:glyoxylate aminotransferase, EC 2.6.1.45
   L-serine + glyoxylate ⇌ glycine + 3-hydroxypyruvate  (intracellular)
   Genes: glyA [lse_2440]
   KEGG R00588

11. 10-Formyltetrahydrofolate amidohydrolase, EC 3.5.1.10
   H2O + 10-formyltetrahydrofolate(2-) ⇌ H(+) + formate + (6S)-5,6,7,8-tetrahydrofolate  (intracellular)
   KEGG R00944

12. N-Formyl-L-methionine amidohydrolase, EC 3.5.1.31
   H2O + N-formyl-L-methioninate ⇌ formate + L-methionine zwitterion  (intracellular)
   Genes: MetaCyc_GI10_1216_MONOMER
   KEGG R00653

13. ATP:(R)-glycerate 3-phosphotransferase, EC 2.7.1.31
   H(+) + 3-phospho-D-glycerate + ADP ⇌ D-glycerate + ATP  (intracellular)
   Genes: LSE_RS13805 [lse_2713] or MetaCyc_GI10_2797_MONOMER
   KEGG R01514

14. hydrogen-peroxide:hydrogen-peroxide oxidoreductase, EC 1.11.1.21, 1.11.1.6
   2 H2O + dioxygen ⇌ 2 hydrogen peroxide  (intracellular)
   Genes: LSE_RS13665 [lse_2685] or MetaCyc_GI10_2769_MONOMER
   KEGG R00009

15. 2-Phosphoglycolate phosphohydrolase, EC 3.1.3.18
   H2O + 2-phosphonatoglycolate(3-) ⇌ glycolate + phosphate  (intracellular)
   Genes: MetaCyc_GI10_2458_MONOMER or MetaCyc_GI10_2732_MONOMER
   KEGG R01334

Genes: acnA, MetaCyc_GI10_1585_MONOMER, citZ, MetaCyc_GI10_1505_MONOMER, LSE_RS06625, glnA, MetaCyc_GI10_1239_MONOMER, LSE_RS13805, MetaCyc_GI10_2797_MONOMER, glyA, gcvT, MetaCyc_GI10_305_MONOMER, MetaCyc_GI10_2517_MONOMER, fdhF, MetaCyc_GI10_2565_MONOMER, gcvH, MetaCyc_GI10_971_MONOMER, LSE_RS13665, MetaCyc_GI10_2769_MONOMER, MetaCyc_GI10_2458_MONOMER, MetaCyc_GI10_2732_MONOMER, MetaCyc_GI10_1216_MONOMER, MetaCyc_GI10_197_MONOMER